Pseudomonas_mandelii (AuReMe/HoloInteract): CDP-diacylglycerol biosynthesis II
Organism: Pseudomonas mandelii
4 reactions and 8 genes.

- glycerone phosphate + NAD(P)H + H+ → sn-glycerol 3-phosphate + NAD(P)+ in the cytosol. NAD(P)H-dependent glycerol-3-phosphate dehydrogenase, encoded by K3369_RS23570.
- an acyl-[acyl-carrier protein] + sn-glycerol 3-phosphate → a 2-lysophosphatidate + a soluble [acyl-carrier protein] in the cytosol. glycerol-3-phosphate 1-O-acyltransferase PlsY, encoded by (K3369_RS01030) or (K3369_RS28565) or (K3369_RS06460).
- an acyl-[acyl-carrier protein] + a 2-lysophosphatidate → a phosphatidate + a soluble [acyl-carrier protein] in the cytosol. 1-acylglycerol-3-phosphate O-acyltransferase, encoded by (K3369_RS22205) or (K3369_RS26320).
- CTP + a phosphatidate + H+ → a CDP-diacylglycerol + diphosphate in the cytosol. phosphatidate cytidylyltransferase, encoded by (K3369_RS06870) or (K3369_RS18825).